One subsystem of bin52_SPAdes_re-assembly_contigs.fa_assembly.RAST.mdl (vicru93/Community-scale-metabolic-modelling-in-AD), a genome-scale metabolic model of an organism or community that the file does not name: 4 reactions and 9 genes.
The model file names no subsystems; reactions are grouped by the subsystem or pathway that their identifiers have in BiGG, VMH, KEGG or MetaCyc, so a group may be only a fragment of its pathway.

1. (R,R)-tartrate hydro-lyase (oxaloacetate-forming), EC 4.2.1.32
   Tartrate => H2O + Oxaloacetate  (cytosol)
   Genes: bin52_SPAdes_re-assembly_contigs.fa_assembly.RAST.CDS.761 and bin52_SPAdes_re-assembly_contigs.fa_assembly.RAST.CDS.760
   Rhea 15416; KEGG R00339; MetaNetX MNXR104718

2. hydrogen-peroxide:hydrogen-peroxide oxidoreductase, EC 1.11.1.21, 1.11.1.6
   2 H2O + O2 => 2 H2O2  (cytosol)
   Genes: bin52_SPAdes_re-assembly_contigs.fa_assembly.RAST.CDS.607_mRNA and bin52_SPAdes_re-assembly_contigs.fa_assembly.RAST.CDS.607
   Rhea 20310, 20312; KEGG R00009; MetaNetX MNXR96455

3. Formate:NAD+ oxidoreductase, EC 1.17.1.9, 1.2.1.2
   NAD + Formate => NADH + CO2  (cytosol)
   Genes: bin52_SPAdes_re-assembly_contigs.fa_assembly.RAST.CDS.1268 and bin52_SPAdes_re-assembly_contigs.fa_assembly.RAST.CDS.304 and bin52_SPAdes_re-assembly_contigs.fa_assembly.RAST.CDS.1268_mRNA
   Rhea 15988; KEGG R00519; MetaNetX MNXR99475

4. 2-Phosphoglycolate phosphohydrolase, EC 3.1.3.18
   H2O + 2-Phosphoglycolate => Phosphate + Glycolate  (cytosol)
   Genes: bin52_SPAdes_re-assembly_contigs.fa_assembly.RAST.CDS.28 and bin52_SPAdes_re-assembly_contigs.fa_assembly.RAST.CDS.28_mRNA
   Rhea 14372, 14370; KEGG R01334; MetaNetX MNXR102543

Subsystem: Glyoxylate and dicarboxylate metabolism